# Biosynthesis of secondary metabolites - Mycobacterium intracellulare ATCC 13950 (part 1 of 3)
KEGG pathway mia01110
Organism: Mycobacterium intracellulare ATCC 13950 (Prokaryotes > Bacteria > Actinomycetota > Mycobacterium)
Genes are placed on KEGG's reference pathway by orthology. The organism may not use every step.
Class: Pathway map

[Valine/isoleucine biosynthesis, pyruvate => valine / 2-oxobutanoate => isoleucine (module M00019, complete in this genome)]
Step 1: Pyruvate <=> (S)-2-Acetolactate. (S)-2-Acetolactate + CO2 <=> 2 Pyruvate (R00226, EC 2.2.1.6). Catalysed by acetolactate synthase I/II/III large subunit: OCU_05610, OCU_36300, OCU_36750, OCU_42910, OCU_48430, OCU_50250; acetolactate synthase I/III small subunit: OCU_36740.
Step 2: (S)-2-Acetolactate <=> 3-Hydroxy-3-methyl-2-oxobutanoic acid (R05071, EC 1.1.1.86). Catalysed by ketol-acid reductoisomerase: OCU_36730.
Step 3: 3-Hydroxy-3-methyl-2-oxobutanoic acid <=> (R)-2,3-Dihydroxy-3-methylbutanoate. (R)-2,3-Dihydroxy-3-methylbutanoate + NADP+ <=> 3-Hydroxy-3-methyl-2-oxobutanoic acid + NADPH + H+ (R04440, EC 1.1.1.86). Catalysed by ketol-acid reductoisomerase: OCU_36730.
- Alternative to steps 2-3: (S)-2-Acetolactate => (R)-2,3-Dihydroxy-3-methylbutanoate. (R)-2,3-Dihydroxy-3-methylbutanoate + NADP+ <=> (S)-2-Acetolactate + NADPH + H+ (R04439, EC 1.1.1.86). Catalysed by ketol-acid reductoisomerase: OCU_36730.
Step 4: (R)-2,3-Dihydroxy-3-methylbutanoate <=> 3-Methyl-2-oxobutanoic acid. (R)-2,3-Dihydroxy-3-methylbutanoate <=> 3-Methyl-2-oxobutanoic acid + H2O (R04441, EC 4.2.1.9). Catalysed by dihydroxy-acid dehydratase: OCU_49020.
Step 5: 3-Methyl-2-oxobutanoic acid <=> L-Valine. L-Valine + 2-Oxoglutarate <=> 3-Methyl-2-oxobutanoic acid + L-Glutamate (R01214, EC 2.6.1.42). Catalysed by branched-chain amino acid aminotransferase: OCU_22500.
Step 6: New starting compound: 2-Oxobutanoate <=> (S)-2-Aceto-2-hydroxybutanoate. Pyruvate + 2-Oxobutanoate <=> (S)-2-Aceto-2-hydroxybutanoate + CO2 (R08648, EC 2.2.1.6). Catalysed by acetolactate synthase I/II/III large subunit: OCU_05610, OCU_36300, OCU_36750, OCU_42910, OCU_48430, OCU_50250; acetolactate synthase I/III small subunit: OCU_36740.
Step 7: (S)-2-Aceto-2-hydroxybutanoate <=> (R)-3-Hydroxy-3-methyl-2-oxopentanoate (R05069, EC 1.1.1.86). Catalysed by ketol-acid reductoisomerase: OCU_36730.
Step 8: (R)-3-Hydroxy-3-methyl-2-oxopentanoate <=> (R)-2,3-Dihydroxy-3-methylpentanoate. (R)-2,3-Dihydroxy-3-methylpentanoate + NADP+ <=> (R)-3-Hydroxy-3-methyl-2-oxopentanoate + NADPH + H+ (R05068, EC 1.1.1.86). Catalysed by ketol-acid reductoisomerase: OCU_36730.
Step 9: (R)-2,3-Dihydroxy-3-methylpentanoate <=> (S)-3-Methyl-2-oxopentanoic acid. (R)-2,3-Dihydroxy-3-methylpentanoate <=> (S)-3-Methyl-2-oxopentanoic acid + H2O (R05070, EC 4.2.1.9). Catalysed by dihydroxy-acid dehydratase: OCU_49020.
Step 10: (S)-3-Methyl-2-oxopentanoic acid <=> L-Isoleucine. L-Isoleucine + 2-Oxoglutarate <=> (S)-3-Methyl-2-oxopentanoic acid + L-Glutamate (R02199, EC 2.6.1.42). Catalysed by branched-chain amino acid aminotransferase: OCU_22500.

[Histidine biosynthesis, PRPP => histidine (module M00026, complete in this genome)]
Step 1: 5-Phospho-alpha-D-ribose 1-diphosphate <=> 1-(5-Phospho-D-ribosyl)-ATP. 1-(5-Phospho-D-ribosyl)-ATP + Diphosphate <=> ATP + 5-Phospho-alpha-D-ribose 1-diphosphate (R01071, EC 2.4.2.17). Catalysed by ATP phosphoribosyltransferase: OCU_23820.
Step 2: 1-(5-Phospho-D-ribosyl)-ATP <=> Phosphoribosyl-AMP. 1-(5-Phospho-D-ribosyl)-ATP + H2O <=> Phosphoribosyl-AMP + Diphosphate (R04035, EC 3.6.1.31). Catalysed by phosphoribosyl-ATP pyrophosphohydrolase: OCU_23810.
Step 3: Phosphoribosyl-AMP <=> 5-(5-Phospho-D-ribosylaminoformimino)-1-(5-phosphoribosyl)-imidazole-4-carboxamide. Phosphoribosyl-AMP + H2O <=> 5-(5-Phospho-D-ribosylaminoformimino)-1-(5-phosphoribosyl)-imidazole-4-carboxamide (R04037, EC 3.5.4.19). Catalysed by phosphoribosyl-AMP cyclohydrolase: OCU_30130.
Step 4: 5-(5-Phospho-D-ribosylaminoformimino)-1-(5-phosphoribosyl)-imidazole-4-carboxamide <=> N-(5'-Phospho-D-1'-ribulosylformimino)-5-amino-1-(5''-phospho-D-ribosyl)-4-imidazolecarboxamide (R04640, EC 5.3.1.16). Catalysed by phosphoribosyl isomerase A: OCU_30160.
Step 5: N-(5'-Phospho-D-1'-ribulosylformimino)-5-amino-1-(5''-phospho-D-ribosyl)-4-imidazolecarboxamide <=> D-erythro-1-(Imidazol-4-yl)glycerol 3-phosphate. N-(5'-Phospho-D-1'-ribulosylformimino)-5-amino-1-(5''-phospho-D-ribosyl)-4-imidazolecarboxamide + L-Glutamine <=> D-erythro-1-(Imidazol-4-yl)glycerol 3-phosphate + 1-(5'-Phosphoribosyl)-5-amino-4-imidazolecarboxamide + L-Glutamate (R04558, EC 4.3.2.10). Catalysed by imidazole glycerol-phosphate synthase subunit HisF: OCU_30140; imidazole glycerol-phosphate synthase subunit HisH: OCU_30170.
Step 6: D-erythro-1-(Imidazol-4-yl)glycerol 3-phosphate <=> 3-(Imidazol-4-yl)-2-oxopropyl phosphate. D-erythro-1-(Imidazol-4-yl)glycerol 3-phosphate <=> 3-(Imidazol-4-yl)-2-oxopropyl phosphate + H2O (R03457, EC 4.2.1.19). Catalysed by imidazoleglycerol-phosphate dehydratase: OCU_30180.
Step 7: 3-(Imidazol-4-yl)-2-oxopropyl phosphate <=> L-Histidinol phosphate. L-Histidinol phosphate + 2-Oxoglutarate <=> 3-(Imidazol-4-yl)-2-oxopropyl phosphate + L-Glutamate (R03243, EC 2.6.1.9). Catalysed by histidinol-phosphate aminotransferase: OCU_02600, OCU_22130, OCU_30190, OCU_42880.
Step 8: L-Histidinol phosphate <=> L-Histidinol. L-Histidinol phosphate + H2O <=> L-Histidinol + Orthophosphate (R03013, EC 3.1.3.15). Catalysed by histidinol-phosphatase: OCU_38650.
Step 9: L-Histidinol <=> L-Histidinal. L-Histidinol + NAD+ <=> L-Histidinal + NADH + H+ (R03012, EC 1.1.1.23). Catalysed by histidinol dehydrogenase: OCU_30200.
Step 10: L-Histidinal <=> L-Histidine. L-Histidinal + H2O + NAD+ <=> L-Histidine + NADH + H+ (R01163, EC 1.1.1.23). Catalysed by histidinol dehydrogenase: OCU_30200.

[C5 isoprenoid biosynthesis, non-mevalonate pathway (module M00096, complete in this genome)]
Step 1: D-Glyceraldehyde 3-phosphate + Pyruvate <=> 1-Deoxy-D-xylulose 5-phosphate. Pyruvate + D-Glyceraldehyde 3-phosphate <=> 1-Deoxy-D-xylulose 5-phosphate + CO2 (R05636, EC 2.2.1.7). Catalysed by 1-deoxy-D-xylulose-5-phosphate synthase: OCU_34100.
Step 2: 1-Deoxy-D-xylulose 5-phosphate <=> 2-C-Methyl-D-erythritol 4-phosphate. 2-C-Methyl-D-erythritol 4-phosphate + NADP+ <=> 1-Deoxy-D-xylulose 5-phosphate + NADPH + H+ (R05688, EC 1.1.1.267). Catalysed by 1-deoxy-D-xylulose-5-phosphate reductoisomerase: OCU_35610.
Step 3: 2-C-Methyl-D-erythritol 4-phosphate <=> 4-(Cytidine 5'-diphospho)-2-C-methyl-D-erythritol. 2-C-Methyl-D-erythritol 4-phosphate + CTP <=> 4-(Cytidine 5'-diphospho)-2-C-methyl-D-erythritol + Diphosphate (R05633, EC 2.7.7.60). Catalysed by 2-C-methyl-D-erythritol 4-phosphate cytidylyltransferase: OCU_04830.
Step 4: 4-(Cytidine 5'-diphospho)-2-C-methyl-D-erythritol <=> 2-Phospho-4-(cytidine 5'-diphospho)-2-C-methyl-D-erythritol. 4-(Cytidine 5'-diphospho)-2-C-methyl-D-erythritol + ATP <=> 2-Phospho-4-(cytidine 5'-diphospho)-2-C-methyl-D-erythritol + ADP (R05634, EC 2.7.1.148). Catalysed by 4-diphosphocytidyl-2-C-methyl-D-erythritol kinase: OCU_10340.
Step 5: 2-Phospho-4-(cytidine 5'-diphospho)-2-C-methyl-D-erythritol <=> 2-C-Methyl-D-erythritol 2,4-cyclodiphosphate. 2-Phospho-4-(cytidine 5'-diphospho)-2-C-methyl-D-erythritol <=> 2-C-Methyl-D-erythritol 2,4-cyclodiphosphate + CMP (R05637, EC 4.6.1.12). Catalysed by 2-C-methyl-D-erythritol 2,4-cyclodiphosphate synthase: OCU_04840.
Step 6: 2-C-Methyl-D-erythritol 2,4-cyclodiphosphate <=> 1-Hydroxy-2-methyl-2-butenyl 4-diphosphate. 2-C-Methyl-D-erythritol 2,4-cyclodiphosphate + 2 Reduced ferredoxin <=> 1-Hydroxy-2-methyl-2-butenyl 4-diphosphate + H2O + 2 Oxidized ferredoxin (R08689, EC 1.17.7.1). Catalysed by (E)-4-hydroxy-3-methylbut-2-enyl-diphosphate synthase: OCU_35590. Alternatively: 1-Hydroxy-2-methyl-2-butenyl 4-diphosphate + H2O + Oxidized flavodoxin <=> 2-C-Methyl-D-erythritol 2,4-cyclodiphosphate + Reduced flavodoxin (R10859, EC 1.17.7.3). Catalysed by (E)-4-hydroxy-3-methylbut-2-enyl-diphosphate synthase: OCU_35590.
Step 7: 1-Hydroxy-2-methyl-2-butenyl 4-diphosphate <=> Isopentenyl diphosphate. 1-Hydroxy-2-methyl-2-butenyl 4-diphosphate + 2 Reduced ferredoxin + 2 H+ <=> Isopentenyl diphosphate + 2 Oxidized ferredoxin + H2O (R05884, EC 1.17.7.4). Catalysed by 4-hydroxy-3-methylbut-2-en-1-yl diphosphate reductase: OCU_11360.
Step 8: Isopentenyl diphosphate <=> Dimethylallyl diphosphate (R01123, EC 5.3.3.2). Catalysed by isopentenyl-diphosphate Delta-isomerase: OCU_37270.

[Siroheme biosynthesis, glutamyl-tRNA => siroheme (module M00846, complete in this genome)]
Step 1: L-Glutamyl-tRNA(Glu) <=> (S)-4-Amino-5-oxopentanoate. L-Glutamyl-tRNA(Glu) + NADPH + H+ <=> (S)-4-Amino-5-oxopentanoate + tRNA(Glu) + NADP+ (R04109, EC 1.2.1.70). Catalysed by glutamyl-tRNA reductase: OCU_45050.
Step 2: (S)-4-Amino-5-oxopentanoate <=> 5-Aminolevulinate. 5-Aminolevulinate <=> (S)-4-Amino-5-oxopentanoate (R02272, EC 5.4.3.8). Catalysed by glutamate-1-semialdehyde 2,1-aminomutase: OCU_44840.
Step 3: 5-Aminolevulinate <=> Porphobilinogen. 2 5-Aminolevulinate <=> Porphobilinogen + 2 H2O (R00036, EC 4.2.1.24). Catalysed by porphobilinogen synthase: OCU_45020.
Step 4: Porphobilinogen <=> Hydroxymethylbilane. 4 Porphobilinogen + H2O <=> Hydroxymethylbilane + 4 Ammonia (R00084, EC 2.5.1.61). Catalysed by hydroxymethylbilane synthase: OCU_45040.
Step 5: Hydroxymethylbilane <=> Uroporphyrinogen III. Hydroxymethylbilane <=> Uroporphyrinogen III + H2O (R03165, EC 4.2.1.75). Catalysed by uroporphyrinogen-III synthase: OCU_48040; uroporphyrinogen III methyltransferase / synthase: OCU_45030.
Step 6: Uroporphyrinogen III <=> Precorrin 2. 2 S-Adenosyl-L-methionine + Uroporphyrinogen III <=> 2 S-Adenosyl-L-homocysteine + Precorrin 2 (R03194, EC 2.1.1.107). Catalysed by uroporphyrin-III C-methyltransferase / precorrin-2 dehydrogenase / sirohydrochlorin ferrochelatase: OCU_35350; uroporphyrinogen III methyltransferase / synthase: OCU_45030.
Step 7: Precorrin 2 <=> Sirohydrochlorin. Precorrin 2 + NAD+ <=> Sirohydrochlorin + NADH + H+ (R03947, EC 1.3.1.76). Catalysed by uroporphyrin-III C-methyltransferase / precorrin-2 dehydrogenase / sirohydrochlorin ferrochelatase: OCU_35350.
Step 8: Sirohydrochlorin <=> Siroheme. Siroheme + 2 H+ <=> Fe2+ + Sirohydrochlorin (R02864, EC 4.99.1.4). Catalysed by uroporphyrin-III C-methyltransferase / precorrin-2 dehydrogenase / sirohydrochlorin ferrochelatase: OCU_35350.

[Glyoxylate cycle (module M00012, complete in this genome)]
Step 1: Acetyl-CoA + Oxaloacetate <=> Citrate. Citrate + CoA <=> Acetyl-CoA + H2O + Oxaloacetate (R00351, EC 2.3.3.1, 2.3.3.5). Catalysed by citrate synthase: OCU_03040, OCU_08920, OCU_08960.
Step 2: Citrate <=> cis-Aconitate. Citrate <=> cis-Aconitate + H2O (R01325, EC 4.2.1.3). Catalysed by aconitate hydratase: OCU_31440.
Step 3: cis-Aconitate <=> Isocitrate. Isocitrate <=> cis-Aconitate + H2O (R01900, EC 4.2.1.3). Catalysed by aconitate hydratase: OCU_31440.
Step 4: Isocitrate <=> Glyoxylate. Isocitrate <=> Succinate + Glyoxylate (R00479, EC 4.1.3.1). Catalysed by isocitrate/methylisocitrate lyase: OCU_26010, OCU_45490.
Step 5: Acetyl-CoA + Glyoxylate <=> (S)-Malate. (S)-Malate + CoA <=> Acetyl-CoA + H2O + Glyoxylate (R00472, EC 2.3.3.9). Catalysed by malate synthase: OCU_26980.
Step 6: (S)-Malate <=> Oxaloacetate. (S)-Malate + NAD+ <=> Oxaloacetate + NADH + H+ (R00342, EC 1.1.1.37). Catalysed by malate dehydrogenase: OCU_12850.

[Threonine biosynthesis, aspartate => homoserine => threonine (module M00018, complete in this genome)]
Step 1: L-Aspartate <=> 4-Phospho-L-aspartate. ATP + L-Aspartate <=> ADP + 4-Phospho-L-aspartate (R00480, EC 2.7.2.4). Catalysed by aspartate kinase: OCU_03530.
Step 2: 4-Phospho-L-aspartate <=> L-Aspartate 4-semialdehyde. L-Aspartate 4-semialdehyde + Orthophosphate + NADP+ <=> 4-Phospho-L-aspartate + NADPH + H+ (R02291, EC 1.2.1.11). Catalysed by aspartate-semialdehyde dehydrogenase: OCU_03540.
Step 3: L-Aspartate 4-semialdehyde <=> L-Homoserine. L-Homoserine + NAD+ <=> L-Aspartate 4-semialdehyde + NADH + H+ (R01773, EC 1.1.1.3). Catalysed by homoserine dehydrogenase: OCU_15940. Alternatively: L-Homoserine + NADP+ <=> L-Aspartate 4-semialdehyde + NADPH + H+ (R01775, EC 1.1.1.3). Catalysed by homoserine dehydrogenase: OCU_15940.
Step 4: L-Homoserine <=> O-Phospho-L-homoserine. ATP + L-Homoserine <=> ADP + O-Phospho-L-homoserine (R01771, EC 2.7.1.39). Catalysed by homoserine kinase: OCU_15960.
Step 5: O-Phospho-L-homoserine <=> L-Threonine. O-Phospho-L-homoserine + H2O <=> L-Threonine + Orthophosphate (R01466, EC 4.2.3.1). Catalysed by threonine synthase: OCU_15950.

[Lycopene biosynthesis, geranylgeranyl-PP => lycopene (module M00097, complete in this genome)]
Step 1: Geranylgeranyl diphosphate <=> Prephytoene diphosphate. 2 Geranylgeranyl diphosphate <=> Diphosphate + Prephytoene diphosphate (R02065, EC 2.5.1.32). Catalysed by 15-cis-phytoene synthase: OCU_37160.
Step 2: Prephytoene diphosphate <=> 15-cis-Phytoene. Prephytoene diphosphate <=> Diphosphate + 15-cis-Phytoene (R04218, EC 2.5.1.32). Catalysed by 15-cis-phytoene synthase: OCU_37160.
Step 3: 15-cis-Phytoene <=> 15,9'-dicis-Phytofluene. Reaction R09653. No gene is listed for this step.
Step 4: 15,9'-dicis-Phytofluene <=> 9,15,9'-tricis-zeta-Carotene. Reaction R09654. No gene is listed for this step.
Step 5: 9,15,9'-tricis-zeta-Carotene <=> 9,9'-dicis-zeta-Carotene. Reaction R09655. No gene is listed for this step.
Step 6: 9,9'-dicis-zeta-Carotene <=> 7,9,9'-tricis-Neurosporene. Reaction R09656. No gene is listed for this step.
Step 7: 7,9,9'-tricis-Neurosporene <=> 7,9,7',9'-tetracis-Lycopene. Reaction R09658. No gene is listed for this step.
Step 8: 7,9,7',9'-tetracis-Lycopene <=> Lycopene. Reaction R07512. No gene is listed for this step.
Step 9: From the product of step 2: 15-cis-Phytoene <=> all-trans-Phytofluene. 15-cis-Phytoene + Acceptor <=> all-trans-Phytofluene + Reduced acceptor (R09692, EC 1.3.99.28, 1.3.99.29, 1.3.99.31). Catalysed by phytoene desaturase: OCU_37150.
Step 10: all-trans-Phytofluene <=> all-trans-zeta-Carotene. all-trans-Phytofluene + Acceptor <=> all-trans-zeta-Carotene + Reduced acceptor (R04787, EC 1.3.99.28, 1.3.99.29, 1.3.99.31). Catalysed by phytoene desaturase: OCU_37150.
Step 11: all-trans-zeta-Carotene <=> all-trans-Neurosporene. all-trans-zeta-Carotene + Reduced acceptor + Oxygen <=> all-trans-Neurosporene + 2 H2O + Acceptor (R04798, EC 1.3.99.26, 1.3.99.28, 1.3.99.31). Catalysed by phytoene desaturase: OCU_37150.
Step 12: all-trans-Neurosporene <=> Lycopene. all-trans-Neurosporene + Reduced acceptor + Oxygen <=> Lycopene + Acceptor + 2 H2O (R04800, EC 1.3.99.26, 1.3.99.31). Catalysed by phytoene desaturase: OCU_37150.

[Pantothenate biosynthesis, valine/L-aspartate => pantothenate (module M00119, complete in this genome)]
Step 1: L-Valine <=> 3-Methyl-2-oxobutanoic acid. Reaction R01214 (OCU_22500), as in step 5 of module M00019.
Step 2: 3-Methyl-2-oxobutanoic acid <=> 2-Dehydropantoate. 5,10-Methylenetetrahydrofolate + 3-Methyl-2-oxobutanoic acid + H2O <=> Tetrahydrofolate + 2-Dehydropantoate (R01226, EC 2.1.2.11). Catalysed by 3-methyl-2-oxobutanoate hydroxymethyltransferase: OCU_22270.
Step 3: 2-Dehydropantoate <=> (R)-Pantoate. (R)-Pantoate + NADP+ <=> 2-Dehydropantoate + NADPH + H+ (R02472, EC 1.1.1.169). Catalysed by 2-dehydropantoate 2-reductase: OCU_32730, OCU_44880.
Step 4: New starting compound: L-Aspartate <=> beta-Alanine. L-Aspartate <=> beta-Alanine + CO2 (R00489, EC 4.1.1.11, 4.1.1.15). Catalysed by aspartate 1-decarboxylase: OCU_04680; glutamate decarboxylase: OCU_42380.
Step 5: (R)-Pantoate + beta-Alanine <=> Pantothenate. ATP + (R)-Pantoate + beta-Alanine <=> AMP + Diphosphate + Pantothenate (R02473, EC 6.3.2.1). Catalysed by pantoate--beta-alanine ligase: OCU_04670.

[Leucine biosynthesis, 2-oxoisovalerate => 2-oxoisocaproate (module M00432, complete in this genome)]
Step 1: 3-Methyl-2-oxobutanoic acid + Acetyl-CoA <=> alpha-Isopropylmalate. alpha-Isopropylmalate + CoA <=> Acetyl-CoA + 3-Methyl-2-oxobutanoic acid + H2O (R01213, EC 2.3.3.13). Catalysed by 2-isopropylmalate synthase: OCU_03520.
Step 2: alpha-Isopropylmalate <=> (2R,3S)-3-Isopropylmalate. alpha-Isopropylmalate <=> 2-Isopropylmaleate + H2O (R03968, EC 4.2.1.33). Catalysed by 3-isopropylmalate/(R)-2-methylmalate dehydratase large subunit: OCU_36620; 3-isopropylmalate/(R)-2-methylmalate dehydratase small subunit: OCU_36610. Then: (2R,3S)-3-Isopropylmalate <=> 2-Isopropylmaleate + H2O (R04001, EC 4.2.1.33). Catalysed by 3-isopropylmalate/(R)-2-methylmalate dehydratase large subunit: OCU_36620; 3-isopropylmalate/(R)-2-methylmalate dehydratase small subunit: OCU_36610.
Step 3: (2R,3S)-3-Isopropylmalate => 4-Methyl-2-oxopentanoate. (2R,3S)-3-Isopropylmalate + NAD+ <=> (2S)-2-Isopropyl-3-oxosuccinate + NADH + H+ (R04426, EC 1.1.1.85). Catalysed by 3-isopropylmalate dehydrogenase: OCU_36690. Then: 4-Methyl-2-oxopentanoate + CO2 <=> (2S)-2-Isopropyl-3-oxosuccinate (R01652). Non-enzymatic.

[dTDP-L-Rha biosynthesis, Glc-1P => dTDP-L-Rha (module M00793, complete in this genome)]
Step 1: D-Glucose 1-phosphate <=> dTDP-glucose. dTTP + D-Glucose 1-phosphate <=> Diphosphate + dTDP-glucose (R02328, EC 2.7.7.24). Catalysed by glucose-1-phosphate thymidylyltransferase: OCU_46990.
Step 2: dTDP-glucose <=> dTDP-4-oxo-6-deoxy-D-glucose. dTDP-glucose <=> dTDP-4-oxo-6-deoxy-D-glucose + H2O (R06513, EC 4.2.1.46). Catalysed by dTDP-glucose 4,6-dehydratase: OCU_42740, OCU_46200.
Step 3: dTDP-4-oxo-6-deoxy-D-glucose <=> dTDP-4-dehydro-beta-L-rhamnose (R06514, EC 5.1.3.13). Catalysed by dTDP-4-dehydrorhamnose 3,5-epimerase: OCU_10210, OCU_30940, OCU_42750.
Step 4: dTDP-4-dehydro-beta-L-rhamnose <=> dTDP-L-rhamnose. dTDP-L-rhamnose + NADP+ <=> dTDP-4-dehydro-beta-L-rhamnose + NADPH + H+ (R02777, EC 1.1.1.133). Catalysed by dTDP-4-dehydrorhamnose reductase: OCU_40800.

[C10-C20 isoprenoid biosynthesis, bacteria (module M00364, complete in this genome)]
Step 1: Dimethylallyl diphosphate + Isopentenyl diphosphate <=> Geranyl diphosphate. Dimethylallyl diphosphate + Isopentenyl diphosphate <=> Diphosphate + Geranyl diphosphate (R01658, EC 2.5.1.1). Catalysed by geranylgeranyl diphosphate synthase, type I: OCU_22880, OCU_37140.
Step 2: Geranyl diphosphate + Isopentenyl diphosphate <=> trans,trans-Farnesyl diphosphate. Geranyl diphosphate + Isopentenyl diphosphate <=> Diphosphate + trans,trans-Farnesyl diphosphate (R02003, EC 2.5.1.10). Catalysed by geranylgeranyl diphosphate synthase, type I: OCU_22880, OCU_37140.
Step 3: trans,trans-Farnesyl diphosphate + Isopentenyl diphosphate <=> Geranylgeranyl diphosphate. trans,trans-Farnesyl diphosphate + Isopentenyl diphosphate <=> Diphosphate + Geranylgeranyl diphosphate (R02061, EC 2.5.1.29). Catalysed by geranylgeranyl diphosphate synthase, type I: OCU_22880, OCU_37140.

[Ergothioneine biosynthesis, bacteria, histidine => ergothioneine (module M01062, complete in this genome)]
Step 1: L-Glutamate + L-Cysteine => gamma-L-Glutamyl-L-cysteine. ATP + L-Glutamate + L-Cysteine <=> ADP + Orthophosphate + gamma-L-Glutamyl-L-cysteine (R00894, EC 6.3.2.2). Catalysed by glutamate---cysteine ligase: OCU_03590.
Step 2: New starting compound: L-Histidine => Hercynine. L-Histidine + 3 S-Adenosyl-L-methionine + H+ <=> Hercynine + 3 S-Adenosyl-L-homocysteine (R01169, EC 2.1.1.44). Catalysed by L-histidine Nalpha-methyltransferase: OCU_03620.
Step 3: gamma-L-Glutamyl-L-cysteine + Hercynine => gamma-L-Glutamyl-S-(hercyn-2-yl)-L-cysteine S-oxide. Hercynine + gamma-L-Glutamyl-L-cysteine + Oxygen <=> gamma-L-Glutamyl-S-(hercyn-2-yl)-L-cysteine S-oxide + H2O (R11013, EC 1.14.99.50). Catalysed by gamma-glutamyl hercynylcysteine S-oxide synthase: OCU_03600.
Step 4: gamma-L-Glutamyl-S-(hercyn-2-yl)-L-cysteine S-oxide => S-(Hercyn-2-yl)-L-cysteine S-oxide. gamma-L-Glutamyl-S-(hercyn-2-yl)-L-cysteine S-oxide + H2O <=> S-(Hercyn-2-yl)-L-cysteine S-oxide + L-Glutamate (R11021, EC 3.5.1.118). Catalysed by gamma-glutamyl hercynylcysteine S-oxide hydrolase: OCU_03610.
Step 5: S-(Hercyn-2-yl)-L-cysteine S-oxide => Ergothioneine. S-(Hercyn-2-yl)-L-cysteine S-oxide + Reduced acceptor <=> Ergothioneine + Pyruvate + Ammonia + Acceptor (R11023, EC 4.4.1.36). Catalysed by hercynylcysteine S-oxide lyase: OCU_03630.

[Cysteine biosynthesis, serine => cysteine (module M00021, complete in this genome)]
Step 1: L-Serine <=> O-Acetyl-L-serine. L-Serine + Acetyl-CoA <=> O-Acetyl-L-serine + CoA (R00586, EC 2.3.1.30). Catalysed by serine O-acetyltransferase: OCU_20430.
Step 2: O-Acetyl-L-serine + Hydrogen sulfide <=> L-Cysteine. O-Acetyl-L-serine + Hydrogen sulfide <=> L-Cysteine + Acetate (R00897, EC 2.5.1.47). Catalysed by cysteine synthase: OCU_03950, OCU_20440.

[Heme biosynthesis, plants and bacteria, glutamate => heme (module M00121, partly present)]
Step 1: L-Glutamate <=> L-Glutamyl-tRNA(Glu). tRNA(Glu) + L-Glutamate + ATP <=> L-Glutamyl-tRNA(Glu) + Diphosphate + AMP (R05578, EC 6.1.1.17). Catalysed by glutamyl-tRNA synthetase: OCU_36650.
Step 2: L-Glutamyl-tRNA(Glu) <=> (S)-4-Amino-5-oxopentanoate. Reaction R04109 (OCU_45050), as in step 1 of module M00846.
Step 3: (S)-4-Amino-5-oxopentanoate <=> 5-Aminolevulinate. Reaction R02272 (OCU_44840), as in step 2 of module M00846.
Step 4: 5-Aminolevulinate <=> Porphobilinogen. Reaction R00036 (OCU_45020), as in step 3 of module M00846.
Step 5: Porphobilinogen <=> Hydroxymethylbilane. Reaction R00084 (OCU_45040), as in step 4 of module M00846.
Step 6: Hydroxymethylbilane <=> Uroporphyrinogen III. Reaction R03165 (OCU_48040, OCU_45030), as in step 5 of module M00846.
Step 7: Uroporphyrinogen III <=> Coproporphyrinogen III. Uroporphyrinogen III <=> Coproporphyrinogen III + 4 CO2 (R03197, EC 4.1.1.37). Catalysed by uroporphyrinogen decarboxylase: OCU_34060.
Step 8: Coproporphyrinogen III <=> Protoporphyrinogen IX. Reaction R03220 or R06895. No gene is listed for this step.
Step 9: Protoporphyrinogen IX <=> Protoporphyrin. Protoporphyrinogen IX + 3 Oxygen <=> Protoporphyrin + 3 Hydrogen peroxide (R03222, EC 1.3.3.4). Catalysed by protoporphyrinogen/coproporphyrinogen III oxidase: OCU_34050.
Step 10: Protoporphyrin <=> Heme. Protoporphyrin + Fe2+ <=> Heme + 2 H+ (R00310, EC 4.98.1.1). Catalysed by protoporphyrin/coproporphyrin ferrochelatase: OCU_31340.

[Riboflavin biosynthesis, plants and bacteria, GTP => riboflavin/FMN/FAD (module M00125, partly present)]
Step 1: GTP <=> 2,5-Diamino-6-(5-phospho-D-ribosylamino)pyrimidin-4(3H)-one. GTP + 4 H2O <=> Formate + 2,5-Diamino-6-(5-phospho-D-ribosylamino)pyrimidin-4(3H)-one + 2 Orthophosphate (R00425, EC 3.5.4.25). Catalysed by 3,4-dihydroxy 2-butanone 4-phosphate synthase / GTP cyclohydrolase II: OCU_32040.
Step 2: 2,5-Diamino-6-(5-phospho-D-ribosylamino)pyrimidin-4(3H)-one <=> 5-Amino-6-(5'-phosphoribosylamino)uracil. 2,5-Diamino-6-(5-phospho-D-ribosylamino)pyrimidin-4(3H)-one + H2O <=> 5-Amino-6-(5'-phosphoribosylamino)uracil + Ammonia (R03459, EC 3.5.4.26). Catalysed by diaminohydroxyphosphoribosylaminopyrimidine deaminase / 5-amino-6-(5-phosphoribosylamino)uracil reductase: OCU_32080.
Step 3: 5-Amino-6-(5'-phosphoribosylamino)uracil <=> 5-Amino-6-(5'-phospho-D-ribitylamino)uracil. 5-Amino-6-(5'-phospho-D-ribitylamino)uracil + NADP+ <=> 5-Amino-6-(5'-phosphoribosylamino)uracil + NADPH + H+ (R03458, EC 1.1.1.193). Catalysed by diaminohydroxyphosphoribosylaminopyrimidine deaminase / 5-amino-6-(5-phosphoribosylamino)uracil reductase: OCU_32080.
Step 4: 5-Amino-6-(5'-phospho-D-ribitylamino)uracil <=> 5-Amino-6-(1-D-ribitylamino)uracil. Reaction R07280. No gene is listed for this step.
Step 5: New starting compound: D-Ribulose 5-phosphate <=> L-3,4-Dihydroxybutan-2-one 4-phosphate. D-Ribulose 5-phosphate <=> L-3,4-Dihydroxybutan-2-one 4-phosphate + Formate (R07281, EC 4.1.99.12). Catalysed by 3,4-dihydroxy 2-butanone 4-phosphate synthase / GTP cyclohydrolase II: OCU_32040.
Step 6: 5-Amino-6-(1-D-ribitylamino)uracil + L-3,4-Dihydroxybutan-2-one 4-phosphate <=> 6,7-Dimethyl-8-(D-ribityl)lumazine. 5-Amino-6-(1-D-ribitylamino)uracil + L-3,4-Dihydroxybutan-2-one 4-phosphate <=> 6,7-Dimethyl-8-(D-ribityl)lumazine + 2 H2O + Orthophosphate (R04457, EC 2.5.1.78). Catalysed by 6,7-dimethyl-8-ribityllumazine synthase: OCU_32030.
Step 7: 6,7-Dimethyl-8-(D-ribityl)lumazine <=> Riboflavin. 2 6,7-Dimethyl-8-(D-ribityl)lumazine <=> Riboflavin + 5-Amino-6-(1-D-ribitylamino)uracil (R00066, EC 2.5.1.9). Catalysed by riboflavin synthase: OCU_32050.
Step 8: Riboflavin <=> FMN. ATP + Riboflavin <=> ADP + FMN (R00549, EC 2.7.1.26). Catalysed by riboflavin kinase / FMN adenylyltransferase: OCU_35110.
Step 9: FMN <=> FAD. ATP + FMN <=> Diphosphate + FAD (R00161, EC 2.7.7.2). Catalysed by riboflavin kinase / FMN adenylyltransferase: OCU_35110.

[Menaquinone biosynthesis, chorismate (+ polyprenyl-PP) => menaquinol (module M00116, partly present)]
Step 1: Chorismate <=> Isochorismate (R01717, EC 5.4.4.2). Catalysed by isochorismate synthase: OCU_40140.
Step 2: Isochorismate <=> 2-Succinyl-5-enolpyruvyl-6-hydroxy-3-cyclohexene-1-carboxylate. Isochorismate + 2-Oxoglutarate <=> 2-Succinyl-5-enolpyruvyl-6-hydroxy-3-cyclohexene-1-carboxylate + CO2 (R08165, EC 2.2.1.9). Catalysed by 2-succinyl-5-enolpyruvyl-6-hydroxy-3-cyclohexene-1-carboxylate synthase: OCU_44460.
Step 3: 2-Succinyl-5-enolpyruvyl-6-hydroxy-3-cyclohexene-1-carboxylate <=> (1R,6R)-6-Hydroxy-2-succinylcyclohexa-2,4-diene-1-carboxylate. Reaction R08166. No gene is listed for this step.
Step 4: (1R,6R)-6-Hydroxy-2-succinylcyclohexa-2,4-diene-1-carboxylate <=> 2-Succinylbenzoate. 2-Succinylbenzoate + H2O <=> (1R,6R)-6-Hydroxy-2-succinylcyclohexa-2,4-diene-1-carboxylate (R04031, EC 4.2.1.113). Catalysed by o-succinylbenzoate synthase: OCU_44480.
Step 5: 2-Succinylbenzoate <=> 2-Succinylbenzoyl-CoA. ATP + 2-Succinylbenzoate + CoA <=> AMP + Diphosphate + 2-Succinylbenzoyl-CoA (R04030, EC 6.2.1.26). Catalysed by o-succinylbenzoate---CoA ligase: OCU_44640.
Step 6: 2-Succinylbenzoyl-CoA <=> 1,4-Dihydroxy-2-naphthoyl-CoA. 2-Succinylbenzoyl-CoA <=> 1,4-Dihydroxy-2-naphthoyl-CoA + H2O (R07263, EC 4.1.3.36). Catalysed by naphthoate synthase: OCU_44580.
Step 7: 1,4-Dihydroxy-2-naphthoyl-CoA <=> 1,4-Dihydroxy-2-naphthoate. 1,4-Dihydroxy-2-naphthoyl-CoA + H2O <=> 1,4-Dihydroxy-2-naphthoate + CoA (R07262, EC 3.1.2.28). Catalysed by 1,4-dihydroxy-2-naphthoyl-CoA hydrolase: OCU_26850.
Step 8: 1,4-Dihydroxy-2-naphthoate + all-trans-Polyprenyl diphosphate <=> Demethylmenaquinol. all-trans-Polyprenyl diphosphate + 1,4-Dihydroxy-2-naphthoate <=> Demethylmenaquinol + Diphosphate + CO2 (R10757, EC 2.5.1.74). Catalysed by 1,4-dihydroxy-2-naphthoate polyprenyltransferase: OCU_44740.
Step 9: Demethylmenaquinol <=> Menaquinol. Demethylmenaquinol + S-Adenosyl-L-methionine <=> Menaquinol + S-Adenosyl-L-homocysteine (R09736, EC 2.1.1.163). Catalysed by demethylmenaquinone methyltransferase / 2-methoxy-6-polyprenyl-1,4-benzoquinol methylase: OCU_44420.

[Lysine biosynthesis, DAP aminotransferase pathway, aspartate => lysine (module M00527, partly present)]
Step 1: L-Aspartate <=> 4-Phospho-L-aspartate. Reaction R00480 (OCU_03530), as in step 1 of module M00018.
Step 2: 4-Phospho-L-aspartate <=> L-Aspartate 4-semialdehyde. Reaction R02291 (OCU_03540), as in step 2 of module M00018.
Step 3: L-Aspartate 4-semialdehyde <=> (2S,4S)-4-Hydroxy-2,3,4,5-tetrahydrodipicolinate. L-Aspartate 4-semialdehyde + Pyruvate <=> (2S,4S)-4-Hydroxy-2,3,4,5-tetrahydrodipicolinate + H2O (R10147, EC 4.3.3.7). Catalysed by 4-hydroxy-tetrahydrodipicolinate synthase: OCU_13180, OCU_16730, OCU_32760, OCU_34770.
Step 4: (2S,4S)-4-Hydroxy-2,3,4,5-tetrahydrodipicolinate <=> 2,3,4,5-Tetrahydrodipicolinate. 2,3,4,5-Tetrahydrodipicolinate + NAD+ + H2O <=> (2S,4S)-4-Hydroxy-2,3,4,5-tetrahydrodipicolinate + NADH + H+ (R04198, EC 1.17.1.8). Catalysed by 4-hydroxy-tetrahydrodipicolinate reductase: OCU_34930, OCU_34950. Alternatively: 2,3,4,5-Tetrahydrodipicolinate + NADP+ + H2O <=> (2S,4S)-4-Hydroxy-2,3,4,5-tetrahydrodipicolinate + NADPH + H+ (R04199, EC 1.17.1.8). Catalysed by 4-hydroxy-tetrahydrodipicolinate reductase: OCU_34930, OCU_34950.
Step 5: 2,3,4,5-Tetrahydrodipicolinate <=> LL-2,6-Diaminoheptanedioate. Reaction R07613. No gene is listed for this step.
Step 6: LL-2,6-Diaminoheptanedioate <=> meso-2,6-Diaminoheptanedioate (R02735, EC 5.1.1.7). Catalysed by diaminopimelate epimerase: OCU_34510.
Step 7: meso-2,6-Diaminoheptanedioate <=> L-Lysine. meso-2,6-Diaminoheptanedioate <=> L-Lysine + CO2 (R00451, EC 4.1.1.20). Catalysed by diaminopimelate decarboxylase: OCU_10480, OCU_15930.

[Shikimate pathway, phosphoenolpyruvate + erythrose-4P => chorismate (module M00022, partly present)]
Step 1: Phosphoenolpyruvate + D-Erythrose 4-phosphate <=> 2-Dehydro-3-deoxy-D-arabino-heptonate 7-phosphate. Phosphoenolpyruvate + D-Erythrose 4-phosphate + H2O <=> 2-Dehydro-3-deoxy-D-arabino-heptonate 7-phosphate + Orthophosphate (R01826, EC 2.5.1.54). Catalysed by 3-deoxy-7-phosphoheptulonate synthase: OCU_20020, OCU_22840.
Step 2: 2-Dehydro-3-deoxy-D-arabino-heptonate 7-phosphate <=> 3-Dehydroquinate. 2-Dehydro-3-deoxy-D-arabino-heptonate 7-phosphate <=> 3-Dehydroquinate + Orthophosphate (R03083, EC 4.2.3.4). Catalysed by 3-dehydroquinate synthase: OCU_32490.
Step 3: 3-Dehydroquinate <=> 3-Dehydroshikimate. 3-Dehydroquinate <=> 3-Dehydroshikimate + H2O (R03084, EC 4.2.1.10). Catalysed by 3-dehydroquinate dehydratase II: OCU_32480.
Step 4: 3-Dehydroshikimate <=> Shikimate. Reaction R02413. No gene is listed for this step.
Step 5: Shikimate <=> Shikimate 3-phosphate. ATP + Shikimate <=> ADP + Shikimate 3-phosphate (R02412, EC 2.7.1.71). Catalysed by shikimate kinase: OCU_32500.
Step 6: Shikimate 3-phosphate <=> 5-O-(1-Carboxyvinyl)-3-phosphoshikimate. Phosphoenolpyruvate + Shikimate 3-phosphate <=> Orthophosphate + 5-O-(1-Carboxyvinyl)-3-phosphoshikimate (R03460, EC 2.5.1.19). Catalysed by 3-phosphoshikimate 1-carboxyvinyltransferase: OCU_40370.
Step 7: 5-O-(1-Carboxyvinyl)-3-phosphoshikimate <=> Chorismate. 5-O-(1-Carboxyvinyl)-3-phosphoshikimate <=> Chorismate + Orthophosphate (R01714, EC 4.2.3.5). Catalysed by chorismate synthase: OCU_32510.

[Tryptophan biosynthesis, chorismate => tryptophan (module M00023, partly present)]
Step 1: Chorismate <=> Anthranilate. Chorismate + Ammonia <=> Anthranilate + Pyruvate + H2O (R00985, EC 4.1.3.27). Catalysed by anthranilate synthase component I: OCU_30100. Alternatively: Chorismate + L-Glutamine <=> Anthranilate + Pyruvate + L-Glutamate (R00986, EC 4.1.3.27). Catalysed by anthranilate synthase component I: OCU_30100.
Step 2: Anthranilate <=> N-(5-Phospho-D-ribosyl)anthranilate. Reaction R01073. No gene is listed for this step.
Step 3: N-(5-Phospho-D-ribosyl)anthranilate <=> 1-(2-Carboxyphenylamino)-1-deoxy-D-ribulose 5-phosphate (R03509, EC 5.3.1.24). Catalysed by phosphoribosyl isomerase A: OCU_30160.
Step 4: 1-(2-Carboxyphenylamino)-1-deoxy-D-ribulose 5-phosphate <=> Indoleglycerol phosphate. 1-(2-Carboxyphenylamino)-1-deoxy-D-ribulose 5-phosphate <=> Indoleglycerol phosphate + CO2 + H2O (R03508, EC 4.1.1.48). Catalysed by indole-3-glycerol phosphate synthase: OCU_30080.
Step 5: Indoleglycerol phosphate <=> L-Tryptophan. L-Serine + Indoleglycerol phosphate <=> L-Tryptophan + D-Glyceraldehyde 3-phosphate + H2O (R02722, EC 4.2.1.20). Catalysed by tryptophan synthase alpha chain: OCU_30060; tryptophan synthase beta chain: OCU_30070.

[Trehalose biosynthesis, D-glucose-1P => trehalose (module M00565, partly present)]
Step 1: D-Glucose 1-phosphate <=> ADP-glucose. ATP + D-Glucose 1-phosphate <=> Diphosphate + ADP-glucose (R00948, EC 2.7.7.27). Catalysed by glucose-1-phosphate adenylyltransferase: OCU_12630.
Step 2: ADP-glucose <=> Amylose. Reaction R02421. No gene is listed for this step.
